GCA_025147325.1 (dienerlab/2026_strain_course): thiamine salvage IV (yeast)
Organism: an organism or community that the file does not name
3 reactions and 6 genes.

reaction | equation | compartment | EC | gene rule | PMID
2-methyl-4-amino-5-hydroxymethylpyrimidine-diphosphate:4-methyl-5-(2-phosphoethyl)-thiazole 2-methyl-4-aminopyridine-5-methenyltransferase | 4-Methyl-5--2-phosphoethyl-thiazole + 4-Amino-2-methyl-5-diphosphomethylpyrimidine => PPi + Thiamine phosphate | cytosol | 2.5.1.3 | CP102262_1_2355 | -
thiamin monophosphate phosphohydrolase | H2O + Thiamine phosphate => Phosphate + Thiamin | cytosol | 3.1.3.2, 3.1.3.1 | CP102262_1_1413 or CP102262_1_3125 or CP102262_1_394 or CP102262_1_593 or CP102262_1_923 | -
thiamine-phosphate diphosphorylase | H+ + 4-Amino-2-methyl-5-diphosphomethylpyrimidine + 2-(2-Carboxy-4-methylthiazol-5-yl)ethyl phosphate => CO2 + PPi + Thiamine phosphate | cytosol | 2.5.1.3 | CP102262_1_2355 | -